A KEGG organism pathway
Organism: Deinococcus taeanensis (Prokaryotes > Bacteria > Deinococcota > Deinococcus) (part 7 of 8)
Derived from the reference map by orthology, which does not show that the pathway is active here.

## Further reactions
D-Fructose <=> D-Fructose 1-phosphate. Protein N(pi)-phospho-L-histidine + D-Fructose <=> Protein histidine + D-Fructose 1-phosphate (R03232, EC 2.7.1.202). Catalysed by fructose PTS system EIIBC or EIIC component: LAJ19_17775.
alpha-D-Glucose <=> beta-D-Glucose (R01602, EC 5.1.3.3). Catalysed by aldose 1-epimerase: LAJ19_00965, LAJ19_11930.
beta-D-Glucose <=> beta-D-Glucose 6-phosphate. ATP + beta-D-Glucose <=> ADP + beta-D-Glucose 6-phosphate (R01600, EC 2.7.1.2). Catalysed by glucokinase: LAJ19_12550, LAJ19_13825, LAJ19_17645.
beta-D-Glucose <=> beta-D-Glucose 6-phosphate. Polyphosphate + beta-D-Glucose <=> Polyphosphate + beta-D-Glucose 6-phosphate (R02187, EC 2.7.1.63). Catalysed by polyphosphate glucokinase: LAJ19_04745.
alpha-D-Glucose <=> Dextrin. Dextrin + H2O <=> D-Glucose + Dextrin (R01791, EC 3.2.1.10). Catalysed by oligo-1,6-glucosidase: LAJ19_20960.
CTP <=> CMP. CTP + H2O <=> CMP + Diphosphate (R00515, EC 3.6.1.-). Catalysed by nucleoside triphosphate pyrophosphatase: LAJ19_04910.
CMP <=> Cytidine. CMP + H2O <=> Cytidine + Orthophosphate (R00511, EC 3.1.3.5). Catalysed by 5'-nucleotidase: LAJ19_09035, LAJ19_09135; 5'/3'-nucleotidase: surE.
Cytidine <=> Uridine. Cytidine + H2O <=> Uridine + Ammonia (R01878, EC 3.5.4.5). Catalysed by cytidine deaminase: cdd (LAJ19_06975).
Uracil <=> Pseudouridine 5'-phosphate. Uracil + D-Ribose 5-phosphate <=> Pseudouridine 5'-phosphate + H2O (R01055, EC 4.2.1.70). Catalysed by pseudouridylate synthase: LAJ19_00410.
Cytidine <=> Cytosine. Cytidine + Orthophosphate <=> Cytosine + alpha-D-Ribose 1-phosphate (R02296, EC 2.4.2.2). Catalysed by pyrimidine-nucleoside phosphorylase: LAJ19_13795.
CMP <=> Cytidine. ATP + Cytidine <=> ADP + CMP (R00513, EC 2.7.1.48). Catalysed by uridine kinase: LAJ19_01500, udk (LAJ19_13180).
CMP <=> Cytidine. UTP + Cytidine <=> UDP + CMP (R00516). Catalysed by uridine kinase: LAJ19_01500, udk.
CMP <=> Cytidine. GTP + Cytidine <=> GDP + CMP (R00517, EC 2.7.1.48). Catalysed by uridine kinase: LAJ19_01500, udk.
CMP <=> Cytidine. dATP + Cytidine <=> dADP + CMP (R01548). Catalysed by uridine kinase: LAJ19_01500, udk.
CMP <=> Cytidine. dGTP + Cytidine <=> dGDP + CMP (R02091). Catalysed by uridine kinase: LAJ19_01500, udk.
CMP <=> Cytidine. dCTP + Cytidine <=> dCDP + CMP (R02371). Catalysed by uridine kinase: LAJ19_01500, udk.
CMP <=> Cytidine. dUTP + Cytidine <=> dUDP + CMP (R02372). Catalysed by uridine kinase: LAJ19_01500, udk.
CDP <=> CMP. ATP + CMP <=> ADP + CDP (R00512, EC 2.7.4.25). Catalysed by CMP/dCMP kinase: cmk (LAJ19_11770).
dCTP <=> dUTP. dCTP + H2O <=> dUTP + Ammonia (R02325, EC 3.5.4.13). Catalysed by dCTP deaminase: dcd (LAJ19_09800).
dUDP <=> dUMP. ATP + dUMP <=> ADP + dUDP (R02098, EC 2.7.4.9). Catalysed by dTMP kinase: tmk.
dUMP <=> dCMP. dCMP + H2O <=> dUMP + Ammonia (R01663, EC 3.5.4.12). Catalysed by dCMP deaminase: LAJ19_13000.
L-Lysine <=> (3S)-3,6-Diaminohexanoate (R00461, EC 5.4.3.2). Catalysed by lysine 2,3-aminomutase: ablA (LAJ19_02835).
L-Serine <=> Dehydroalanine. L-Serine <=> Dehydroalanine + H2O (R00590, EC 4.3.1.17). Catalysed by L-serine dehydratase: sdaAA, sdaAB.
L-Serine <=> 5,10-Methylenetetrahydromethanopterin. L-Serine + 5,6,7,8-Tetrahydromethanopterin <=> 5,10-Methylenetetrahydromethanopterin + Glycine + H2O (R09099, EC 2.1.2.1). Catalysed by glycine hydroxymethyltransferase: LAJ19_01085.
Chitobiose <=> N-Acetyl-D-glucosamine. Chitobiose + H2O <=> 2 N-Acetyl-D-glucosamine (R00022, EC 3.2.1.52). Catalysed by beta-N-acetylhexosaminidase: LAJ19_06605, LAJ19_19215; hexosaminidase: LAJ19_06615.
Protoporphyrin <=> Magnesium protoporphyrin. ATP + Protoporphyrin + Magnesium cation + H2O <=> ADP + Orthophosphate + Magnesium protoporphyrin + 2 H+ (R03877, EC 6.6.1.1). Catalysed by magnesium chelatase subunit D: LAJ19_18965; magnesium chelatase subunit I: LAJ19_10280.
Heme <=> Heme O. Heme + H2O + trans,trans-Farnesyl diphosphate <=> Heme O + Diphosphate (R07411, EC 2.5.1.141). Catalysed by heme o synthase: LAJ19_00600.
Heme O <=> Heme A. Heme O + H2O + 2 Acceptor <=> Heme A + 2 Reduced acceptor (R07412, EC 1.17.99.9). Catalysed by heme a synthase: LAJ19_00605.
Hydroxyproline <=> L-1-Pyrroline-3-hydroxy-5-carboxylate. Hydroxyproline + NAD+ <=> L-1-Pyrroline-3-hydroxy-5-carboxylate + NADH + H+ (R03291, EC 1.5.1.2). Catalysed by pyrroline-5-carboxylate reductase: proC.
Hydroxyproline <=> L-1-Pyrroline-3-hydroxy-5-carboxylate. Hydroxyproline + NADP+ <=> L-1-Pyrroline-3-hydroxy-5-carboxylate + NADPH + H+ (R03293, EC 1.5.1.2). Catalysed by pyrroline-5-carboxylate reductase: proC.
alpha-D-Ribose 1-phosphate <=> D-Ribose 5-phosphate (R01057, EC 5.4.2.2, 5.4.2.7). Catalysed by phosphoglucomutase: pgm; phosphopentomutase: LAJ19_10400.
UMP <=> UTP. UTP + H2O <=> UMP + Diphosphate (R00662, EC 3.6.1.-). Catalysed by nucleoside triphosphate pyrophosphatase: LAJ19_04910.
UMP <=> Uridine. UMP + H2O <=> Uridine + Orthophosphate (R00963, EC 3.1.3.5). Catalysed by 5'-nucleotidase: LAJ19_09035, LAJ19_09135; 5'/3'-nucleotidase: surE.
UMP <=> Uracil. UMP + Diphosphate <=> Uracil + 5-Phospho-alpha-D-ribose 1-diphosphate (R00966, EC 2.4.2.9). Catalysed by uracil phosphoribosyltransferase: upp (LAJ19_05345); pyrimidine operon attenuation protein / uracil phosphoribosyltransferase: pyrR (LAJ19_02090).
UMP <=> Uridine. UTP + Uridine <=> UDP + UMP (R00967). Catalysed by uridine kinase: LAJ19_01500, udk.
UMP <=> Uridine. GTP + Uridine <=> GDP + UMP (R00968, EC 2.7.1.48). Catalysed by uridine kinase: LAJ19_01500, udk.
UMP <=> Uridine. ITP + Uridine <=> IDP + UMP (R00970). Catalysed by uridine kinase: LAJ19_01500, udk.
UMP <=> Uridine. dGTP + Uridine <=> dGDP + UMP (R01880). Catalysed by uridine kinase: LAJ19_01500, udk.
UMP <=> Uridine. dTTP + Uridine <=> dTDP + UMP (R02097). Catalysed by uridine kinase: LAJ19_01500, udk.
UMP <=> Uridine. dCTP + Uridine <=> dCDP + UMP (R02327). Catalysed by uridine kinase: LAJ19_01500, udk.
UMP <=> Uridine. dUTP + Uridine <=> dUDP + UMP (R02332). Catalysed by uridine kinase: LAJ19_01500, udk.
Thiamin diphosphate <=> Thiamin monophosphate. Thiamin diphosphate + H2O <=> Thiamin monophosphate + Orthophosphate (R00615, EC 3.6.1.-). Catalysed by ribosome biogenesis GTPase / thiamine phosphate phosphatase: rsgA.
Thiamin diphosphate <=> Thiamin triphosphate. Thiamin diphosphate + ADP <=> Thiamin triphosphate + AMP (R11319, EC 2.7.4.3). Catalysed by adenylate kinase: LAJ19_02500.
Inositol 1-phosphate <=> myo-Inositol. Inositol 1-phosphate + H2O <=> myo-Inositol + Orthophosphate (R01185, EC 3.1.3.25). Catalysed by myo-inositol-1(or 4)-monophosphatase: LAJ19_08810.
Menaquinone <=> Menaquinol. Menaquinone + H+ + NADH <=> Menaquinol + NAD+ (R02964, EC 1.6.5.2). Catalysed by NAD(P)H dehydrogenase (quinone): LAJ19_06205.
2-Polyprenyl-6-methoxy-1,4-benzoquinone <=> 2-Polyprenyl-3-methyl-6-methoxy-1,4-benzoquinone. 2-Polyprenyl-6-methoxy-1,4-benzoquinone + S-Adenosyl-L-methionine <=> 2-Polyprenyl-3-methyl-6-methoxy-1,4-benzoquinone + S-Adenosyl-L-homocysteine (R08774). Catalysed by demethylmenaquinone methyltransferase / 2-methoxy-6-polyprenyl-1,4-benzoquinol methylase: ubiE.
Links Ubiquinol and Ubiquinone. 2 Ubiquinol + Oxygen + 4 H+ <=> 2 Ubiquinone + 2 H2O + 4 H+ (R11325, EC 7.1.1.7). Catalysed by cytochrome bd ubiquinol oxidase subunit I: LAJ19_17840; cytochrome bd ubiquinol oxidase subunit II: cydB (LAJ19_17835).
meso-2,6-Diaminoheptanedioate <=> UDP-N-acetylmuramoyl-L-alanyl-gamma-D-glutamyl-meso-2,6-diaminopimelate. ATP + UDP-N-acetylmuramoyl-L-alanyl-D-glutamate + meso-2,6-Diaminoheptanedioate <=> ADP + Orthophosphate + UDP-N-acetylmuramoyl-L-alanyl-gamma-D-glutamyl-meso-2,6-diaminopimelate (R02788, EC 6.3.2.13). Catalysed by UDP-N-acetylmuramoyl-L-alanyl-D-glutamate--2,6-diaminopimelate ligase: LAJ19_11465.
UDP-N-acetylmuramoyl-L-alanyl-gamma-D-glutamyl-meso-2,6-diaminopimelate <=> UDP-N-acetylmuramoyl-L-alanyl-D-glutamyl-6-carboxy-L-lysyl-D-alanyl-D-alanine. ATP + UDP-N-acetylmuramoyl-L-alanyl-gamma-D-glutamyl-meso-2,6-diaminopimelate + D-Alanyl-D-alanine <=> ADP + Orthophosphate + UDP-N-acetylmuramoyl-L-alanyl-D-glutamyl-6-carboxy-L-lysyl-D-alanyl-D-alanine (R04617, EC 6.3.2.10). Catalysed by UDP-N-acetylmuramoyl-tripeptide--D-alanyl-D-alanine ligase: murF (LAJ19_09140).
UDP-N-acetylmuramoyl-L-alanyl-D-glutamyl-6-carboxy-L-lysyl-D-alanyl-D-alanine <=> Undecaprenyl-diphospho-N-acetylmuramoyl-L-alanyl-D-glutamyl-meso-2,6-diaminopimeloyl-D-alanyl-D-alanine. UDP-N-acetylmuramoyl-L-alanyl-D-glutamyl-6-carboxy-L-lysyl-D-alanyl-D-alanine + di-trans,poly-cis-Undecaprenyl phosphate <=> UMP + Undecaprenyl-diphospho-N-acetylmuramoyl-L-alanyl-D-glutamyl-meso-2,6-diaminopimeloyl-D-alanyl-D-alanine (R05630, EC 2.7.8.13). Catalysed by phospho-N-acetylmuramoyl-pentapeptide-transferase: mraY (LAJ19_04535).
Undecaprenyl-diphospho-N-acetylmuramoyl-L-alanyl-D-glutamyl-meso-2,6-diaminopimeloyl-D-alanyl-D-alanine <=> Undecaprenyl-diphospho-N-acetylmuramoyl-(N-acetylglucosamine)-L-alanyl-D-glutamyl-meso-2,6-diaminopimeloyl-D-alanyl-D-alanine. Undecaprenyl-diphospho-N-acetylmuramoyl-L-alanyl-D-glutamyl-meso-2,6-diaminopimeloyl-D-alanyl-D-alanine + UDP-N-acetyl-alpha-D-glucosamine <=> Undecaprenyl-diphospho-N-acetylmuramoyl-(N-acetylglucosamine)-L-alanyl-D-glutamyl-meso-2,6-diaminopimeloyl-D-alanyl-D-alanine + UDP (R05032, EC 2.4.1.227). Catalysed by UDP-N-acetylglucosamine--N-acetylmuramyl-(pentapeptide) pyrophosphoryl-undecaprenol N-acetylglucosamine transferase: murG (LAJ19_07910).
Sucrose <=> D-Glucose + D-Fructose. Sucrose + H2O <=> D-Fructose + D-Glucose (R00801, EC 3.2.1.10, 3.2.1.20). Catalysed by oligo-1,6-glucosidase: LAJ19_20960; alpha-glucosidase: LAJ19_04060, LAJ19_05500.
Sucrose <=> D-Fructose. Sucrose + Amylose <=> D-Fructose + Amylose (R01823, EC 2.4.1.4). Catalysed by amylosucrase: LAJ19_01755.
Cellobiose <=> D-Glucose. Cellobiose + H2O <=> 2 D-Glucose (R00306, EC 3.2.1.21). Catalysed by beta-glucosidase: LAJ19_11985, LAJ19_15555, LAJ19_19585; beta-glucosidase: LAJ19_00460, LAJ19_11975.
Cellodextrin <=> Cellobiose. Cellodextrin + (n-2) H2O <=> (n-2) D-Glucose + Cellobiose (R02887, EC 3.2.1.21). Catalysed by beta-glucosidase: LAJ19_11985, LAJ19_15555, LAJ19_19585; beta-glucosidase: LAJ19_00460, LAJ19_11975.
beta-D-Glucoside <=> D-Glucose. beta-D-Glucoside + H2O <=> D-Glucose + ROH (R03527, EC 3.2.1.21). Catalysed by beta-glucosidase: LAJ19_11985, LAJ19_15555, LAJ19_19585; beta-glucosidase: LAJ19_00460, LAJ19_11975.
D-Glucuronolactone <=> D-Glucarate. D-Glucuronolactone + NAD+ + 2 H2O <=> D-Glucarate + NADH + H+ (R02957, EC 1.2.1.3). Catalysed by aldehyde dehydrogenase (NAD+): LAJ19_11300.
L-Xylulose <=> L-Xylulose 1-phosphate. ATP + L-Xylulose <=> ADP + L-Xylulose 1-phosphate (R01902, EC 2.7.1.5). Catalysed by rhamnulokinase: LAJ19_15635.
L-Arabinose <=> L-Ribulose (R01761, EC 5.3.1.4). Catalysed by L-arabinose isomerase: araA (LAJ19_19140).
Indole-3-acetaldehyde <=> Indole-3-acetate. Indole-3-acetaldehyde + NAD+ + H2O <=> Indole-3-acetate + NADH + H+ (R02678, EC 1.2.1.3). Catalysed by aldehyde dehydrogenase (NAD+): LAJ19_11300.
(Indol-3-yl)acetamide <=> Indole-3-acetate. (Indol-3-yl)acetamide + H2O <=> Indole-3-acetate + Ammonia (R03096, EC 3.5.1.4). Catalysed by amidase: LAJ19_06305, LAJ19_07625, LAJ19_16100.
Phenylacetyl-CoA <=> Phenylacetic acid. Phenylacetyl-CoA + H2O <=> Phenylacetic acid + CoA (R09840, EC 3.1.2.-). Catalysed by acyl-CoA thioesterase: LAJ19_19750.
L-Formylkynurenine <=> Formylanthranilate. L-Formylkynurenine + H2O <=> Formylanthranilate + L-Alanine (R03936, EC 3.7.1.3). Catalysed by kynureninase: kynU.
Formylanthranilate <=> Anthranilate. Formylanthranilate + H2O <=> Formate + Anthranilate (R00988, EC 3.5.1.9). Catalysed by arylformamidase: LAJ19_03715.
Anthranilate <=> L-Kynurenine. L-Kynurenine + H2O <=> Anthranilate + L-Alanine (R00987, EC 3.7.1.3). Catalysed by kynureninase: kynU.
3-Hydroxyanthranilate <=> Cinnavalininate. 2 3-Hydroxyanthranilate + 4 Oxygen <=> Cinnavalininate + 2 Superoxide + 2 Hydrogen peroxide + 2 H+ (R02670, EC 1.11.1.6). Catalysed by catalase: LAJ19_00820.
Nicotinate D-ribonucleotide <=> Nicotinate. Nicotinate D-ribonucleotide + Diphosphate + ADP + Orthophosphate <=> Nicotinate + 5-Phospho-alpha-D-ribose 1-diphosphate + ATP + H2O + H+ (R01724, EC 6.3.4.21). Catalysed by nicotinate phosphoribosyltransferase: LAJ19_08135.
Nicotinate D-ribonucleotide <=> Deamino-NAD+. Deamino-NAD+ + H2O <=> AMP + Nicotinate D-ribonucleotide (R03004, EC 3.6.1.22). Catalysed by NAD+ diphosphatase: nudC (LAJ19_07030).
Nicotinate D-ribonucleotide <=> Nicotinate D-ribonucleoside. Nicotinate D-ribonucleotide + H2O <=> Nicotinate D-ribonucleoside + Orthophosphate (R03346, EC 3.1.3.5). Catalysed by 5'-nucleotidase: LAJ19_09035, LAJ19_09135; 5'/3'-nucleotidase: surE.
Nicotinate D-ribonucleoside <=> Nicotinate. Nicotinate D-ribonucleoside + Orthophosphate <=> Nicotinate + alpha-D-Ribose 1-phosphate + H+ (R02295, EC 2.4.2.1). Catalysed by purine-nucleoside phosphorylase: LAJ19_03400, deoD.
NAD+ <=> Nicotinamide. NAD+ + Histone N6-acetyl-L-lysine + H2O <=> Nicotinamide + Histone-L-lysine + O-Acetyl-ADP-ribose + H+ (R10633, EC 2.3.1.286). Catalysed by NAD-dependent protein deacetylase/lipoamidase: LAJ19_11140.
NAD+ <=> Nicotinamide. NAD+ + Protein N6-acetyl-L-lysine + H2O <=> Nicotinamide + Protein lysine + O-Acetyl-ADP-ribose + H+ (R10634, EC 2.3.1.286). Catalysed by NAD-dependent protein deacetylase/lipoamidase: LAJ19_11140.
dGDP <=> dGTP. dGTP + Pyruvate <=> dGDP + Phosphoenolpyruvate (R01858, EC 2.7.1.40). Catalysed by pyruvate kinase: pyk.
dGDP <=> dGMP. ATP + dGMP <=> ADP + dGDP (R02090, EC 2.7.4.8). Catalysed by guanylate kinase: gmk.
dCDP <=> dCMP. ATP + dCMP <=> ADP + dCDP (R01665, EC 2.7.4.25). Catalysed by CMP/dCMP kinase: cmk.
4-Methyl-2-oxopentanoate <=> L-Leucine. L-Leucine + H2O + NAD+ <=> 4-Methyl-2-oxopentanoate + Ammonia + NADH + H+ (R01088, EC 1.4.1.9). Catalysed by leucine dehydrogenase: LAJ19_13175.
Links Enzyme N6-(lipoyl)lysine + 4-Methyl-2-oxopentanoate and [Dihydrolipoyllysine-residue (2-methylpropanoyl)transferase] S-(3-methylbutanoyl)dihydrolipoyllysine. 4-Methyl-2-oxopentanoate + Enzyme N6-(lipoyl)lysine <=> [Dihydrolipoyllysine-residue (2-methylpropanoyl)transferase] S-(3-methylbutanoyl)dihydrolipoyllysine + CO2 (R01702, EC 1.2.4.4). Catalysed by 2-oxoisovalerate dehydrogenase E1 component subunit alpha: LAJ19_12950; 2-oxoisovalerate dehydrogenase E1 component subunit beta: LAJ19_12945.
L-Alanine <=> Pyruvate. L-Alanine + NAD+ + H2O <=> Pyruvate + Ammonia + NADH + H+ (R00396, EC 1.4.1.1). Catalysed by alanine dehydrogenase: ald (LAJ19_02120).
L-Alanine <=> D-Alanine (R00401, EC 5.1.1.1). Catalysed by alanine racemase: alr (LAJ19_07825).
2,3-Dihydroxytoluene <=> 2-Hydroxy-6-keto-2,4-heptadienoate. 2,3-Dihydroxytoluene + Oxygen <=> 2-Hydroxy-6-keto-2,4-heptadienoate (R04089, EC 1.13.11.2). Catalysed by catechol 2,3-dioxygenase: LAJ19_16535, LAJ19_16545, LAJ19_19610.
Formate <=> CO2. Formate + NAD+ <=> H+ + CO2 + NADH (R00519, EC 1.17.1.9). Catalysed by formate dehydrogenase major subunit: fdhF (LAJ19_07055), fdhF (LAJ19_20225).
N(omega)-Hydroxyarginine <=> Nitric oxide. 2 N(omega)-Hydroxyarginine + Reduced flavodoxin + 2 Oxygen <=> 2 L-Citrulline + 2 Nitric oxide + Oxidized flavodoxin + 2 H2O (R11713, EC 1.14.14.47). Catalysed by nitric-oxide synthase, bacterial: LAJ19_18525.
4-Guanidinobutanamide <=> 4-Guanidinobutanoate. 4-Guanidinobutanamide + H2O <=> 4-Guanidinobutanoate + Ammonia (R03180, EC 3.5.1.4). Catalysed by amidase: LAJ19_06305, LAJ19_07625, LAJ19_16100.
L-Arginine <=> N(omega)-Hydroxyarginine. 2 L-Arginine + 2 Reduced flavodoxin + 2 Oxygen <=> 2 N(omega)-Hydroxyarginine + 2 Oxidized flavodoxin + 2 H2O (R11712, EC 1.14.14.47). Catalysed by nitric-oxide synthase, bacterial: LAJ19_18525.
L-Citrulline <=> L-Arginine. 2 L-Arginine + 3 Reduced flavodoxin + 4 Oxygen <=> 2 L-Citrulline + 2 Nitric oxide + 3 Oxidized flavodoxin + 4 H2O (R11711, EC 1.14.14.47). Catalysed by nitric-oxide synthase, bacterial: LAJ19_18525.
Indole <=> L-Tryptophan. L-Serine + Indole <=> L-Tryptophan + H2O (R00674, EC 4.2.1.20). Catalysed by tryptophan synthase alpha chain: trpA; tryptophan synthase beta chain: trpB.
Pyridoxal phosphate <=> Pyridoxamine phosphate. Pyridoxamine phosphate + H2O + Oxygen <=> Pyridoxal phosphate + Ammonia + Hydrogen peroxide (R00277, EC 1.4.3.5). Catalysed by pyridoxamine 5'-phosphate oxidase: pdxH.
Pyridoxamine phosphate <=> Pyridoxamine. ATP + Pyridoxamine <=> ADP + Pyridoxamine phosphate (R02493, EC 2.7.1.35). Catalysed by pyridoxine kinase: pdxY.
D-Gluconic acid <=> D-Glucono-1,5-lactone. D-Glucono-1,5-lactone + H2O <=> D-Gluconic acid (R01519, EC 3.1.1.17). Catalysed by gluconolactonase: LAJ19_11410.
D-Gluconic acid <=> 6-Phospho-D-gluconate. ATP + D-Gluconic acid <=> ADP + 6-Phospho-D-gluconate (R01737, EC 2.7.1.12). Catalysed by gluconokinase: LAJ19_03905.
O-Phospho-L-serine <=> L-Cysteine. O-Phospho-L-serine + Hydrogen sulfide <=> L-Cysteine + Orthophosphate (R07274, EC 2.5.1.47). Catalysed by cysteine synthase: cysK.
Thymine <=> Thymidine. Thymidine + Orthophosphate <=> Thymine + 2-Deoxy-D-ribose 1-phosphate (R01570, EC 2.4.2.2). Catalysed by pyrimidine-nucleoside phosphorylase: LAJ19_13795.
Thymidine <=> dTMP. ATP + Thymidine <=> ADP + dTMP (R01567, EC 2.7.1.21). Catalysed by thymidine kinase: LAJ19_04380.
dTTP <=> dTMP. dTTP + H2O <=> dTMP + Diphosphate (R11323, EC 3.6.1.-). Catalysed by nucleoside triphosphate pyrophosphatase: LAJ19_04910.
Thymidine <=> dTMP. dTMP + H2O <=> Thymidine + Orthophosphate (R01569, EC 3.1.3.5). Catalysed by 5'-nucleotidase: LAJ19_09035, LAJ19_09135; 5'/3'-nucleotidase: surE.
3-Hydroxypimeloyl-CoA <=> 3-Oxopimeloyl-CoA. 3-Hydroxypimeloyl-CoA + NAD+ <=> 3-Oxopimeloyl-CoA + NADH + H+ (R05305, EC 1.1.1.35). Catalysed by 3-hydroxyacyl-CoA dehydrogenase: LAJ19_07675, LAJ19_08945.
3-Oxopimeloyl-CoA <=> Glutaryl-CoA. 3-Oxopimeloyl-CoA + CoA <=> Glutaryl-CoA + Acetyl-CoA (R05586, EC 2.3.1.16). Catalysed by acetyl-CoA acyltransferase: LAJ19_07670, LAJ19_08935.
Biotin <=> Biotinyl-5'-AMP. ATP + Biotin <=> Diphosphate + Biotinyl-5'-AMP (R01074, EC 6.3.4.15). Catalysed by BirA family transcriptional regulator, biotin operon repressor / biotin---[acetyl-CoA-carboxylase] ligase: LAJ19_12460.
Biotinyl-5'-AMP <=> Holo-[carboxylase]. Biotinyl-5'-AMP + Apo-[carboxylase] <=> AMP + Holo-[carboxylase] (R05145, EC 6.3.4.15). Catalysed by BirA family transcriptional regulator, biotin operon repressor / biotin---[acetyl-CoA-carboxylase] ligase: LAJ19_12460.
Allantoate <=> (S)-Ureidoglycine. Allantoate + H2O <=> (S)-Ureidoglycine + Ammonia + CO2 (R02423, EC 3.5.3.9). Catalysed by allantoate deiminase: LAJ19_18440, LAJ19_19495.
(S)-Ureidoglycine <=> (S)-Ureidoglycolate. (S)-Ureidoglycine + H2O <=> (S)-Ureidoglycolate + Ammonia (R05554, EC 3.5.3.26). Catalysed by (S)-ureidoglycine aminohydrolase: LAJ19_19485.
HCO3- <=> CO2. HCO3- + H+ <=> CO2 + H2O (R10092, EC 4.2.1.1). Catalysed by carbonic anhydrase: LAJ19_13370.
Starch <=> Dextrin. Starch <=> Dextrin + Maltose (R02112, EC 3.2.1.1, 3.2.1.133). Catalysed by cyclomaltodextrinase / maltogenic alpha-amylase / neopullulanase: LAJ19_08975; maltose alpha-D-glucosyltransferase / alpha-amylase: treS (LAJ19_10615).
Cyclomaltodextrin <=> Maltodextrin. Cyclomaltodextrin + H2O <=> Maltodextrin (R03122, EC 3.2.1.54). Catalysed by cyclomaltodextrinase / maltogenic alpha-amylase / neopullulanase: LAJ19_08975.
Maltodextrin <=> Maltose. Maltodextrin + H2O <=> Maltose (R11262, EC 3.2.1.1, 3.2.1.133). Catalysed by cyclomaltodextrinase / maltogenic alpha-amylase / neopullulanase: LAJ19_08975; maltose alpha-D-glucosyltransferase / alpha-amylase: treS.
Maltose <=> D-Glucose. Maltose + H2O <=> 2 D-Glucose (R00028, EC 3.2.1.20). Catalysed by alpha-glucosidase: LAJ19_04060, LAJ19_05500.
Maltose <=> alpha,alpha-Trehalose (R01557, EC 5.4.99.16). Catalysed by maltose alpha-D-glucosyltransferase / alpha-amylase: treS.
Maltose <=> D-Glucose. Amylose + n D-Glucose <=> n Maltose (R05196, EC 2.4.1.25). Catalysed by 4-alpha-glucanotransferase: malQ.
4a-Hydroxytetrahydrobiopterin <=> Dihydrobiopterin. 4a-Hydroxytetrahydrobiopterin <=> Dihydrobiopterin + H2O (R04734, EC 4.2.1.96). Catalysed by 4a-hydroxytetrahydrobiopterin dehydratase: LAJ19_03705.
Tetrahydrobiopterin <=> 7,8-Dihydrobiopterin. Tetrahydrobiopterin + NADP+ <=> 7,8-Dihydrobiopterin + NADPH + H+ (R11765, EC 1.5.1.3). Catalysed by dihydrofolate reductase: LAJ19_12995.
Naringenin <=> Naringenin 7-O-beta-D-glucoside. Naringenin 7-O-beta-D-glucoside + H2O <=> Naringenin + beta-D-Glucose (R13081, EC 3.2.1.21). Catalysed by beta-glucosidase: LAJ19_11985, LAJ19_15555, LAJ19_19585; beta-glucosidase: LAJ19_00460, LAJ19_11975.
(S)-4-Hydroxymandelonitrile <=> Dhurrin. Dhurrin + H2O <=> (S)-4-Hydroxymandelonitrile + beta-D-Glucose (R10035, EC 3.2.1.21). Catalysed by beta-glucosidase: LAJ19_11985, LAJ19_15555, LAJ19_19585; beta-glucosidase: LAJ19_00460, LAJ19_11975.
Reduced FMN <=> Prenylated FMNH2. Dimethylallyl phosphate + Reduced FMN <=> Prenylated FMNH2 + Orthophosphate (R11225, EC 2.5.1.129). Catalysed by flavin prenyltransferase: LAJ19_12685.
2-Hydroxyhepta-2,4-dienedioate <=> 2,4-Dihydroxyhept-2-enedioate. 2-Hydroxyhepta-2,4-dienedioate + H2O <=> 2,4-Dihydroxyhept-2-enedioate (R06897, EC 4.2.1.-). Catalysed by 2-oxo-hept-3-ene-1,7-dioate hydratase: hpaH (LAJ19_18070).
2-Oxohept-3-enedioate <=> 2,4-Dihydroxyhept-2-enedioate. 2-Oxohept-3-enedioate + H2O <=> 2,4-Dihydroxyhept-2-enedioate (R04132, EC 4.2.1.-). Catalysed by 2-oxo-hept-3-ene-1,7-dioate hydratase: hpaH.
L-Ribulose 5-phosphate <=> L-Ribulose. ATP + L-Ribulose <=> ADP + L-Ribulose 5-phosphate (R02439, EC 2.7.1.16). Catalysed by L-ribulokinase: LAJ19_19130.
Molybdoenzyme molybdenum cofactor <=> Guanylyl molybdenum cofactor. Molybdoenzyme molybdenum cofactor + GTP <=> Guanylyl molybdenum cofactor + Diphosphate (R11581, EC 2.7.7.77). Catalysed by molybdenum cofactor guanylyltransferase: LAJ19_11305.
Molybdoenzyme molybdenum cofactor <=> Cytidylyl molybdenum cofactor. Molybdoenzyme molybdenum cofactor + CTP <=> Cytidylyl molybdenum cofactor + Diphosphate (R11582, EC 2.7.7.76). Catalysed by molybdenum cofactor cytidylyltransferase: LAJ19_01040.
5-Oxoproline <=> L-Glutamate. ATP + 5-Oxoproline + 2 H2O <=> ADP + Orthophosphate + L-Glutamate (R00251, EC 3.5.2.9). Catalysed by 5-oxoprolinase (ATP-hydrolysing) subunit A: pxpA (LAJ19_01950), LAJ19_17220; 5-oxoprolinase (ATP-hydrolysing) subunit B: LAJ19_01965; 5-oxoprolinase (ATP-hydrolysing) subunit C: LAJ19_01960.
Propanoate <=> Propanoyl-CoA. ATP + Propanoate + CoA <=> AMP + Diphosphate + Propanoyl-CoA (R00925, EC 6.2.1.1). Catalysed by acetyl-CoA synthetase: acs, LAJ19_12260.
Propanoate <=> Propanoyl phosphate. ATP + Propanoate <=> ADP + Propanoyl phosphate (R01353, EC 2.7.2.1). Catalysed by acetate kinase: LAJ19_12230.
D-Tagatose 6-phosphate <=> D-Tagatose 1,6-bisphosphate. D-Tagatose 6-phosphate + ATP <=> D-Tagatose 1,6-bisphosphate + ADP (R03236, EC 2.7.1.11). Catalysed by 6-phosphofructokinase 1: pfkA.
D-Tagatose 1,6-bisphosphate <=> D-Glyceraldehyde 3-phosphate. D-Tagatose 1,6-bisphosphate <=> Glycerone phosphate + D-Glyceraldehyde 3-phosphate (R01069, EC 4.1.2.40). Catalysed by tagatose 1,6-diphosphate aldolase GatY/KbaY: LAJ19_17680.
D-Tagatose 6-phosphate <=> D-Tagatose 1,6-bisphosphate. CTP + D-Tagatose 6-phosphate <=> CDP + D-Tagatose 1,6-bisphosphate (R03237, EC 2.7.1.11). Catalysed by 6-phosphofructokinase 1: pfkA.
D-Tagatose 6-phosphate <=> D-Tagatose 1,6-bisphosphate. UTP + D-Tagatose 6-phosphate <=> UDP + D-Tagatose 1,6-bisphosphate (R03238, EC 2.7.1.11). Catalysed by 6-phosphofructokinase 1: pfkA.
D-Tagatose 6-phosphate <=> D-Tagatose 1,6-bisphosphate. ITP + D-Tagatose 6-phosphate <=> IDP + D-Tagatose 1,6-bisphosphate (R03239, EC 2.7.1.11). Catalysed by 6-phosphofructokinase 1: pfkA.
myo-Inositol 4-phosphate <=> myo-Inositol. myo-Inositol 4-phosphate + H2O <=> myo-Inositol + Orthophosphate (R01186, EC 3.1.3.25). Catalysed by myo-inositol-1(or 4)-monophosphatase: LAJ19_08810.
Agmatine <=> N-Carbamoylputrescine. Agmatine + H2O <=> N-Carbamoylputrescine + Ammonia (R01416, EC 3.5.3.12). Catalysed by agmatine deiminase: LAJ19_12800.
N-Carbamoylputrescine <=> Putrescine. N-Carbamoylputrescine + H2O <=> Putrescine + CO2 + Ammonia (R01152, EC 3.5.1.53). Catalysed by N-carbamoylputrescine amidase: aguB (LAJ19_12840).
4-Aminobutyraldehyde <=> 4-Aminobutanoate. 4-Aminobutyraldehyde + NADP+ + H2O <=> 4-Aminobutanoate + NADPH + H+ (R01986, EC 1.2.1.3). Catalysed by aldehyde dehydrogenase (NAD+): LAJ19_11300.
4-Aminobutyraldehyde <=> 4-Aminobutanoate. 4-Aminobutyraldehyde + NAD+ + H2O <=> 4-Aminobutanoate + NADH + H+ (R02549, EC 1.2.1.3). Catalysed by aldehyde dehydrogenase (NAD+): LAJ19_11300.
Agmatine <=> N1-[(S)-3-amino-3-carboxypropyl]agmatine. N1-[(S)-3-amino-3-carboxypropyl]agmatine + NADP+ + H2O <=> Agmatine + L-Aspartate 4-semialdehyde + NADPH + H+ (R13291, EC 1.5.1.55). Catalysed by carboxyaminopropylagmatine dehydrogenase: LAJ19_02760.
N1-[(S)-3-amino-3-carboxypropyl]agmatine <=> N1-(3-Aminopropyl)agmatine. N1-[(S)-3-amino-3-carboxypropyl]agmatine <=> N1-(3-Aminopropyl)agmatine + CO2 (R13284, EC 4.1.1.127). Catalysed by carboxyaminopropylagmatine decarboxylase: nspC (LAJ19_04230).
5-Hydroxy-N-formylkynurenine <=> 5-Hydroxykynurenine. 5-Hydroxy-N-formylkynurenine + H2O <=> 5-Hydroxykynurenine + Formate (R04911, EC 3.5.1.9). Catalysed by arylformamidase: LAJ19_03715.
3,4-Dihydroxymandelaldehyde <=> 3,4-Dihydroxyphenylethyleneglycol. 3,4-Dihydroxyphenylethyleneglycol + NAD+ <=> 3,4-Dihydroxymandelaldehyde + NADH + H+ (R04880, EC 1.1.1.1). Catalysed by alcohol dehydrogenase: LAJ19_14315.
Creatinine <=> Creatine. Creatinine + H2O <=> Creatine (R01884, EC 3.5.2.10). Catalysed by creatinine amidohydrolase: LAJ19_01130, LAJ19_14085.
N-Methylhydantoin <=> N-Carbamoylsarcosine. ATP + N-Methylhydantoin + 2 H2O <=> ADP + Orthophosphate + N-Carbamoylsarcosine (R03187, EC 3.5.2.14). Catalysed by N-methylhydantoinase A: LAJ19_16985.
L-Glutamate 5-semialdehyde <=> L-Glutamate. L-Glutamate 5-semialdehyde + NAD+ + H2O <=> L-Glutamate + NADH + H+ (R00245, EC 1.2.1.88). Catalysed by 1-pyrroline-5-carboxylate dehydrogenase: pruA, LAJ19_05300.
3'-Phosphoadenylyl sulfate <=> Adenylyl sulfate. 3'-Phosphoadenylyl sulfate + H2O <=> Adenylyl sulfate + Orthophosphate (R00508, EC 3.1.3.7). Catalysed by bifunctional oligoribonuclease and PAP phosphatase NrnA: LAJ19_07000.
D-Galactose <=> D-Tagatose (R13545, EC 5.3.1.4). Catalysed by L-arabinose isomerase: araA.
UDP-L-arabinose <=> UDP-L-arabinofuranose (R09009, EC 5.4.99.9). Catalysed by UDP-galactopyranose mutase: glf.
Arabinan <=> L-Arabinose. Arabinan + H2O <=> Arabinan + L-Arabinose (R01762, EC 3.2.1.55). Catalysed by alpha-L-arabinofuranosidase: LAJ19_19110.
Raffinose <=> Sucrose. Raffinose + H2O <=> D-Galactose + Sucrose (R01103, EC 3.2.1.22). Catalysed by alpha-galactosidase: LAJ19_05540.
Melibiose <=> D-Glucose. Melibiose + H2O <=> D-Galactose + D-Glucose (R01101, EC 3.2.1.22). Catalysed by alpha-galactosidase: LAJ19_05540.
D-Gal alpha 1->6D-Gal alpha 1->6D-Glucose <=> D-Galactose. D-Gal alpha 1->6D-Gal alpha 1->6D-Glucose + H2O <=> D-Galactose + Melibiose (R05549, EC 3.2.1.22). Catalysed by alpha-galactosidase: LAJ19_05540.
Raffinose <=> Stachyose. Stachyose + H2O <=> Raffinose + D-Galactose (R03634, EC 3.2.1.22). Catalysed by alpha-galactosidase: LAJ19_05540.
sn-Glycerol 3-phosphate <=> Glycerone phosphate. sn-Glycerol 3-phosphate + NAD+ <=> Glycerone phosphate + NADH + H+ (R00842, EC 1.1.1.94). Catalysed by glycerol-3-phosphate dehydrogenase (NAD(P)+): LAJ19_00850.
sn-Glycerol 3-phosphate <=> Glycerone phosphate. sn-Glycerol 3-phosphate + NADP+ <=> Glycerone phosphate + NADPH + H+ (R00844, EC 1.1.1.94). Catalysed by glycerol-3-phosphate dehydrogenase (NAD(P)+): LAJ19_00850.

The pathway described above: Metabolic pathways - Deinococcus taeanensis
KEGG pathway dtae01100
